Organism: Mus musculus
Category: Metabolic

Description
A triglyceride (TG, triacylglycerol, TAG, or triacylglyceride) is an ester derived from glycerol and three fatty acids. Triglycerides are the main constituents of body fat in humans and other animals, as well as vegetable fat. They are also present in the blood to enable the bidirectional transference of adipose fat and blood glucose from the liver, and are a major component of human skin oils (Wikipedia). De novo biosynthesis of triglycerides is also known as the phosphatidic acid pathway, and it is mainly associated with the liver and adipose tissue. All membrane-localized enzymes are coloured dark green in the image. First, dihydroxyacetone phosphate (or glycerone phosphate) from glycolysis is used by the cytosolic enzyme glycerol-3-phosphate dehydrogenase [NAD(+)] to synthesize sn-glycerol 3-phosphate. Second, the mitochondrial outer membrane enzyme glycerol-3-phosphate acyltransferase esterifies an acyl-group to the sn-1 position of sn-glycerol 3-phosphate to form 1-acyl-sn-glycerol 3-phosphate (lysophosphatidic acid or LPA). The next three steps are localized to the endoplasmic reticulum membrane. The enzyme 1-acyl-sn-glycerol-3-phosphate acyltransferase converts LPA into phosphatidic acid (1,2-diacyl-sn-glycerol 3-phosphate) by esterifying an acyl-group to the sn-2 position of the glycerol backbone. Next, magnesium-dependent phosphatidate phosphatase catalyzes the conversion of phosphatidic acid into diacylglycerol. Last, the enzyme diacylglycerol O-acyltransferase synthesizes triacylglycerol from diacylglycerol and a fatty acyl-CoA.

Proteins
Diacylglycerol O-acyltransferase 1 (Dgat1, Q9Z2A7); Glycerol-3-phosphate acyltransferase 1, mitochondrial (Gpam, Q61586); Phosphatidate phosphatase LPIN1 (Lpin1, Q91ZP3); 1-acyl-sn-glycerol-3-phosphate acyltransferase beta (Agpat2, Q8K3K7); Glycerol-3-phosphate dehydrogenase [NAD(+)], cytoplasmic (Gpd1, P13707)

Metabolites
Anteisotridecanoyl-CoA; Coenzyme A; DG(i-22:0/a-13:0/0:0); Dihydroxyacetone phosphate; Glycerol 3-phosphate; Hydrogen Ion; Isodocosanoyl-CoA; LPA(i-22:0/0:0); NAD; NADH; PA(i-22:0/a-13:0); Phosphate; TG(i-22:0/a-13:0/a-13:0); Water

Steps
1. NADH + Dihydroxyacetone phosphate + Hydrogen Ion => NAD + Glycerol 3-phosphate; catalysed by Glycerol-3-phosphate dehydrogenase [NAD(+)], cytoplasmic (Gpd1)
2. Isodocosanoyl-CoA + Glycerol 3-phosphate => Coenzyme A + LPA(i-22:0/0:0); catalysed by Glycerol-3-phosphate acyltransferase 1, mitochondrial (Gpam)
3. Transport: LPA(i-22:0/0:0) [Mitochondrial Outer Membrane] => LPA(i-22:0/0:0) [Endoplasmic Reticulum Membrane]
4. Anteisotridecanoyl-CoA + LPA(i-22:0/0:0) => Coenzyme A + PA(i-22:0/a-13:0); catalysed by 1-acyl-sn-glycerol-3-phosphate acyltransferase beta (Agpat2)
5. PA(i-22:0/a-13:0) + Water => DG(i-22:0/a-13:0/0:0) + Phosphate; catalysed by Phosphatidate phosphatase LPIN1 (Lpin1)
6. Anteisotridecanoyl-CoA + DG(i-22:0/a-13:0/0:0) => Coenzyme A + TG(i-22:0/a-13:0/a-13:0); catalysed by Diacylglycerol O-acyltransferase 1 (Dgat1)

Linked pathways
Glycolysis via Dihydroxyacetone phosphate

Pathway: De Novo Triacylglycerol Biosynthesis TG(i-22:0/a-13:0/a-13:0) (SMP0104287, PW105327)